Nitrogen metabolism in an organism or community that the file does not name
Subsystem of 24_shewanella_putrefaciens_gca_003315425 (hariszaf/metabolic_toy_model), a genome-scale metabolic model of an organism or community that the file does not name. It holds 5 reactions and 5 genes.
The model file names no subsystems; reactions are grouped by the subsystem or pathway that their identifiers have in BiGG, VMH, KEGG or MetaCyc, so a group may be only a fragment of its pathway.

reaction | equation | compartment | EC | gene rule | PMID
rxn01806_c0: nitrous-oxide:NAD+ oxidoreductase | NADH + H+ + 2 NO <-> H2O + NAD + Nitrous oxide | cytosol | 1.7.1.14 | ENSB:NI1KBq_XS4VRYds | -
rxn00102_c0: carbonate hydro-lyase (carbon-dioxide-forming) | H+ + H2CO3 <-> H2O + CO2 | cytosol | 4.2.1.1 | ENSB:sx64XXNWFecdTtm | -
rxn00109_c0: ammonia:NAD+ oxidoreductase | H2O + NAD + NH3 <-> NADH + 2 H+ + Hydroxylamine | cytosol | 1.7.1.10, 1.7.99.1 | ENSB:SAUn2hd9dxzZWqN | -
rxn03978_c0: ammonia:ferricytochrome-c oxidoreductase | 2 H2O + NH3 + 6 Cytochrome c3+ <-> 8 H+ + Nitrite + 6 Cytochrome c2+ | cytosol | 1.7.2.2 | ENSB:3XptkAPati1moSi or ENSB:3-dfFmAecyyU-XZ | -
rxn05064_c0: carbamate hydro-lyase | 2 H+ + Carbamate -> CO2 + NH3 | cytosol | 3.5.1.110, 4.2.1.104 | - | -

Genes: ENSB:NI1KBq_XS4VRYds, ENSB:sx64XXNWFecdTtm, ENSB:SAUn2hd9dxzZWqN, ENSB:3XptkAPati1moSi, ENSB:3-dfFmAecyyU-XZ